One subsystem of Geobacillus thermoglucosidasius genome-scale model (biosustain/p-thermo), a genome-scale metabolic model of an organism or community that the file does not name: 4 reactions and 6 genes.

- 2-Oxobutyric acid + Orthophosphoric acid + Oxygen -> Propionyl phosphate + H2O + CO2 in the cytosol. R00993 (EC 1.2.3.-), encoded by Gthg00000.
- Propionyl phosphate + ADP <-> Propanoate + tRNA(Glu) in the cytosol. R01353 (EC 2.7.2.1, 2.7.2.15), encoded by Gthg03024.
- Propanoate + tRNA(Glu) <-> Propionyl-adenosine monophosphate + Diphosphoric acid in the cytosol. R01354 (EC 6.2.1.1, 6.2.1.17), encoded by Gthg03018 or Gthg01248 or Gthg03045 or Gthg03034.
- Propionyl-adenosine monophosphate + CoA-SH <-> Propionyl coenzyme A + Adenosine 5’-monophosphate in the cytosol. R00926 (EC 6.2.1.1, 6.2.1.17), encoded by Gthg03034 or Gthg03018 or Gthg03045 or Gthg01248.

Subsystem: rn00640